Alcanivorax-pacificus (paromita98/RECONSTRUCTION-OF-GENOME-SCALE-METABOLIC-MODEL): L-arginine degradation VI (arginase 2 pathway)
Organism: Isoalcanivorax pacificus
8 reactions.

- 2-Oxoglutarate + Ornithine ⇌ L-Glutamate + L-Glutamate5-semialdehyde in the cytosol. L-Ornithine:2-oxo-acid aminotransferase (EC 2.6.1.13), no gene assigned.
- L-Glutamate5-semialdehyde → H2O + H+ + 1-Pyrroline-5-carboxylate in the cytosol. L-glutamate 5-semialdehyde dehydratase (spontaneous), no gene assigned.
- 2 H+ + NADH + 1-Pyrroline-5-carboxylate → NAD + L-Proline in the cytosol. L-Proline:NAD+ 5-oxidoreductase (EC 1.5.1.2), no gene assigned.
- L-Proline + Ubiquinone-8 → H+ + 1-Pyrroline-5-carboxylate + Ubiquinol-8 in the cytosol. proline oxidase (EC 1.5.1.2), no gene assigned.
- 2 H+ + NADPH + 1-Pyrroline-5-carboxylate → NADP + L-Proline in the cytosol. L-Proline:NADP+ 5-oxidoreductase (EC 1.5.1.2), no gene assigned.
- 2-Oxoglutarate + Ornithine → H2O + H+ + L-Glutamate + 3,4-Dihydro-2H-Pyrrole-2-carboxylate in the cytosol. L-ornithine:2-oxoglutarate aminotransferase (EC 2.6.1.13), no gene assigned.
- NAD + trans-4-Hydroxy-L-proline → 2 H+ + NADH + 3-Hydroxy-L-1-pyrroline-5-carboxylate in the cytosol. trans-4-Hydroxy-L-proline:NAD+ 5-oxidoreductase (EC 1.5.1.2), no gene assigned.
- NADP + trans-4-Hydroxy-L-proline → 2 H+ + NADPH + 3-Hydroxy-L-1-pyrroline-5-carboxylate in the cytosol. trans-4-Hydroxy-L-proline:NADP+ 5-oxidoreductase (EC 1.5.1.2), no gene assigned.